Valine, leucine and isoleucine degradation in an organism or community that the file does not name
Subsystem of SRR9220133.asm1 (Gibbons-Lab/2021_microbiome_course_data), a genome-scale metabolic model of an organism or community that the file does not name. It holds 12 reactions and 19 genes.
The model file names no subsystems; reactions are grouped by the subsystem or pathway that their identifiers have in BiGG, VMH, KEGG or MetaCyc, so a group may be only a fragment of its pathway.

reaction | equation | compartment | EC | gene rule | PMID
Methylcrotonoyl-CoA carboxylase | 3-Methylbut-2-enoyl-CoA + ATP + Bicarbonate => 3-Methylglutaconyl-CoA + ADP + H+ + Phosphate | cytosol | 6.4.1.4 | k141_139_274 | -
Methylglutaconyl-CoA hydratase | 3-Methylglutaconyl-CoA + H2O <=> Hydroxymethylglutaryl CoA | cytosol | 4.2.1.18 | k141_5_8 or k141_70_80 | -
MCTC_1 | 3-Methylbut-2-enoyl-CoA + ATP + Bicarbonate => 3-Methylglutaconyl-CoA + ADP + Phosphate + H+ | cytosol | - | k141_101_62 | -
2-oxoisovalerate dehydrogenase (acylating; 4-methyl-2-oxopentaoate) | 4-Methyl-2-oxopentanoate + Coenzyme A + Nicotinamide adenine dinucleotide <=> CO2 + Isovaleryl-CoA + Nicotinamide adenine dinucleotide - reduced | cytosol | 1.2.1.25 | (k141_28_32 and k141_6_66) or (k141_46_25 and k141_46_26) or (k141_46_26 and k141_6_66) | -
2-oxoisovalerate dehydrogenase (acylating; 3-methyl-2-oxobutanoate) | 3-Methyl-2-oxobutanoate + Coenzyme A + Nicotinamide adenine dinucleotide => CO2 + Isobutyryl-CoA + Nicotinamide adenine dinucleotide - reduced | cytosol | 1.2.1.25 | (k141_28_32 and k141_6_66) or (k141_46_25 and k141_46_26) or (k141_46_26 and k141_6_66) | -
R02661 | Flavin adenine dinucleotide oxidized + Isobutyryl-CoA <=> 2-Methylprop-2-enoyl-CoA + Flavin adenine dinucleotide reduced | cytosol | - | k141_68_21 | -
3-hydroxyacyl-CoA dehydratase (3-hydroxyisobutyryl-CoA) (mitochondria) | 2-Methylprop-2-enoyl-CoA + H2O => (S)-3-Hydroxyisobutyryl-CoA | cytosol | 4.2.1.17 | k141_5_7 or k141_5_8 or k141_82_13 | -
2-oxoisovalerate dehydrogenase (acylating; 3-methyl-2-oxopentanoate) | (S)-3-Methyl-2-oxopentanoate + Coenzyme A + Nicotinamide adenine dinucleotide => 2-Methylbutanoyl-CoA + CO2 + Nicotinamide adenine dinucleotide - reduced | cytosol | 1.2.1.25 | (k141_28_32 and k141_6_66) or (k141_46_25 and k141_46_26) or (k141_46_26 and k141_6_66) | -
2-oxoisovalerate dehydrogenase (acylating; 3-methyl-2-oxopentanoate) | 2-Methylbutanoyl-CoA + Flavin adenine dinucleotide oxidized => Trans-2-Methylbut-2-enoyl-CoA + Flavin adenine dinucleotide reduced | cytosol | 1.3.99.3 | k141_68_21 | -
2 Methylprop 2 enoyl CoA  2 Methylbut 2 enoyl CoA | Trans-2-Methylbut-2-enoyl-CoA + H2O => (S)-3-Hydroxy-2-methylbutyryl-CoA | cytosol | 4.2.1.17 | k141_5_7 or k141_5_8 or k141_82_13 | -
3 hydroxyacyl CoA dehydrogenase  2 Methylacetoacetyl CoA | (S)-3-Hydroxy-2-methylbutyryl-CoA + Nicotinamide adenine dinucleotide <=> 2-Methyl-3-acetoacetyl-CoA + H+ + Nicotinamide adenine dinucleotide - reduced | cytosol | 1.1.1.178, 1.1.1.35 | k141_101_80 or k141_120_119 or k141_19_60 or k141_5_9 | -
2-Methylacetyl-CoA thiolase | 2-Methyl-3-acetoacetyl-CoA + Coenzyme A => Acetyl-CoA + Propanoyl-CoA | cytosol | 2.3.1.16, 2.3.1.9 | k141_101_79 or k141_115_175 or k141_5_11 or k141_82_89 | -

Genes: k141_68_21, k141_5_7, k141_5_8, k141_82_13, k141_101_80, k141_120_119, k141_19_60, k141_5_9, k141_101_79, k141_115_175, k141_5_11, k141_82_89, k141_139_274, k141_101_62, k141_70_80, k141_28_32, k141_6_66, k141_46_25, k141_46_26